Taurine and hypotaurine metabolism in Neisseria meningitidis LNP21362
Subsystem of 1386087.3 (emmamglass/Bacterial_Pathogens_GENRE_Database), a genome-scale metabolic model of Neisseria meningitidis LNP21362. It holds 3 reactions and 5 genes.
The model file names no subsystems; reactions are grouped by the subsystem or pathway that their identifiers have in BiGG, VMH, KEGG or MetaCyc, so a group may be only a fragment of its pathway.
Identifiers like nmq:NMBM04240196_0702 are KEGG genes, often of other species, which seem to stand in for this genome's matching genes.

- ATP + Acetate ⇌ Acetylphosphate + ADP in the cytosol. Acetate Kinase (Ec:2.7.2.1) (EC 2.7.2.15), encoded by nmq:NMBM04240196_0702 or nme:NMB0435 or achr:C2U31_11105.
- Phosphate + Acetyl-CoA ⇌ CoA + Acetylphosphate in the cytosol. Acetyl-Coa:Phosphate Acetyltransferase (EC 2.3.1.8), encoded by nme:NMB0631.
- Taurine + (5-L-Glutamyl)-peptide ⇌ 5-Glutamyl-taurine + Peptide in the cytosol. (5-L-Glutamyl)-Peptide:Taurine 5-Glutamyltransferase (EC 2.3.2.2), encoded by nme:NMB1057.

Genes: nmq:NMBM04240196_0702, nme:NMB0435, achr:C2U31_11105, nme:NMB1057, nme:NMB0631